16bestgem Phytophthora infestans: Entner-Doudoroff pathway I
Organism: Phytophthora infestans
7 reactions and 62 genes.

1. 2-Phospho-D-glycerate hydro-lyase
   2-phospho-D-glycerate ⇌ phosphoenolpyruvate + H2O  (cytosol)
   Genes: (PITG_03700T0 and PITG_03698T0) or (PITG_14195T0) or (PITG_16057T0) or (PITG_06260T0) or (PITG_20261T0)

2. ATP:pyruvate O2-phosphotransferase
   H+ + phosphoenolpyruvate + ADP → pyruvate + ATP  (cytosol)
   Genes: (PITG_09393T0 and PITG_09394T0 and PITG_02757T0 and PITG_09400T0) or (PITG_16335T0) or (PITG_07405T0) or (PITG_02757T0) or (PITG_09393T0 and PITG_09394T0 and PITG_09400T0) or (PITG_19977T0 and PITG_07575T0)

3. D-Glyceraldehyde-3-phosphate:NAD+ oxidoreductase(phosphorylating)
   D-glyceraldehyde 3-phosphate + phosphate + NAD+ ⇌ H+ + 3-phospho-D-glyceroyl phosphate + NADH  (cytosol)
   Genes: (PITG_07887T0) or (PITG_20970T0 and PITG_01940T0 and PITG_01938T0 and PITG_01939T0) or (PITG_22103T0 and PITG_19493T0 and PITG_16047T0) or (PITG_19961T0 and PITG_19495T0) or (PITG_16048T0)

4. ATP:3-phospho-D-glycerate 1-phosphotransferase
   3-phospho-D-glycerate + ATP ⇌ 3-phospho-D-glyceroyl phosphate + ADP  (cytosol)
   Genes: (PITG_00132T0) or (PITG_05946T0) or (PITG_19932T0) or (PITG_09402T0) or (PITG_05314T0) or (PITG_02276T0 and PITG_13341T0 and PITG_02274T0 and PITG_02275T0) or (PITG_02425T0) or (PITG_15640T0)

5. D-Glucose-6-phosphate:NADP+ 1-oxoreductase
   D-glucopyranose 6-phosphate + NADP+ → 6-phospho D-glucono-1,5-lactone + NADPH + H+  (cytosol)
   Genes: (PITG_09281T0) or (PITG_15449T0) or (PITG_00146T0) or (PITG_08073T0) or (PITG_08598T0)

6. 6-Phospho-D-glucono-1,5-lactone lactonohydrolase
   6-phospho D-glucono-1,5-lactone + H2O → H+ + D-gluconate 6-phosphate  (cytosol)
   Genes: (PITG_08598T0) or (PITG_08073T0) or (PITG_17350T0) or (PITG_02320T0 and PITG_05938T0 and PITG_02314T0 and PITG_02311T0) or (PITG_00146T0) or (PITG_02320T0 and PITG_02311T0 and PITG_02314T0)

7. 2-Phospho-D-glycerate 2,3-phosphomutase
   2-phospho-D-glycerate ⇌ 3-phospho-D-glycerate  (cytosol)
   Genes: (PITG_02425T0) or (PITG_18080T0 and PITG_02939T0 and PITG_02951T0 and PITG_18079T0 and PITG_02940T0 and PITG_18076T0) or (PITG_21359T0 and PITG_04850T0) or (PITG_13749T0) or (PITG_03516T0) or (PITG_07400T0) or (PITG_03518T0 and PITG_03516T0) or (PITG_00806T0) or (PITG_02735T0) or (PITG_03518T0) or (PITG_02734T0) or (PITG_21697T0)

Genes: PITG_03700T0, PITG_03698T0, PITG_14195T0, PITG_16057T0, PITG_06260T0, PITG_20261T0, PITG_08598T0, PITG_08073T0, PITG_17350T0, PITG_02320T0, PITG_05938T0, PITG_02314T0, PITG_02311T0, PITG_00146T0, PITG_07887T0, PITG_20970T0, PITG_01940T0, PITG_01938T0, PITG_01939T0, PITG_22103T0, PITG_19493T0, PITG_16047T0, PITG_19961T0, PITG_19495T0, PITG_16048T0, PITG_09281T0, PITG_15449T0, PITG_09393T0, PITG_09394T0, PITG_02757T0, PITG_09400T0, PITG_16335T0, PITG_07405T0, PITG_19977T0, PITG_07575T0, PITG_00132T0, PITG_05946T0, PITG_19932T0, PITG_09402T0, PITG_05314T0, PITG_02276T0, PITG_13341T0, PITG_02274T0, PITG_02275T0, PITG_02425T0, PITG_15640T0, PITG_18080T0, PITG_02939T0, PITG_02951T0, PITG_18079T0, PITG_02940T0, PITG_18076T0, PITG_21359T0, PITG_04850T0, PITG_13749T0, PITG_03516T0, PITG_07400T0, PITG_03518T0, PITG_00806T0, PITG_02735T0, PITG_02734T0, PITG_21697T0